AGORA2 Escherichia coli 96 0428: Aminosugar metabolism
Organism: Escherichia coli 96 0428
18 reactions and 29 genes.

1. N-Acetylneuraminate lyase (ACNML), EC 4.1.3.3
   N-acetylneuraminate → N-acetyl-D-mannosamine + Pyruvate  (cytosol)
   Genes: (WP_000224714.1 or BE38_RS05480) or (WP_000224714.1 or BE38_RS05480)
   Rhea 23299; KEGG R01811; MetaNetX MNXR95296

2. N-Acetyl-D-Mannosamine Kinase (AMANK), EC 2.7.1.60
   N-acetyl-D-mannosamine + ATP → N-acetyl-D-mannosamine 6-phosphate(2-) + ADP + H+  (cytosol)
   Genes: WP_000209030.1 or BE38_RS05495
   Rhea 25256; KEGG R02705; MetaNetX MNXR95805

3. N-acetylmannosamine 6-phosphate epimerase (AMANAPEr), EC 5.1.3.9
   N-acetyl-D-mannosamine 6-phosphate(2-) ⇌ N-acetyl-D-glucosamine 6-phosphate(2-)  (cytosol)
   Genes: WP_001301938.1 or BE38_RS05490
   MetaNetX MNXR81674

4. Phosphoacetylglucosamine Mutase (ACGAMPM), EC 5.4.2.3
   N-acetyl-D-glucosamine 6-phosphate(2-) ⇌ N-Acetyl-D-glucosamine 1-phosphate  (cytosol)
   Genes: BE38_RS23230 or WP_000816471.1
   MetaNetX MNXR95250

5. UDP-N-Acetylglucosamine Diphosphorylase (UAGDP), EC 2.7.7.23
   N-Acetyl-D-glucosamine 1-phosphate + H+ + UTP → Diphosphate + UDP-N-acetyl-alpha-D-glucosamine(2-)  (cytosol)
   Genes: 1005410.3.4658_5_4.peg
   MetaNetX MNXR105033

6. UDP-N-acetylglucosamine 2-epimerase (UAG2E), EC 5.1.3.14
   UDP-N-acetyl-alpha-D-glucosamine(2-) ⇌ UDP-N-acetyl-D-mannosamine  (cytosol)
   Genes: BE38_RS02435
   MetaNetX MNXR55976

7. UDP-N-acetyl-D-mannosamine oxidoreductase (UACMAMO), EC 1.1.1.336
   H2O + 2 NAD+ + UDP-N-acetyl-D-mannosamine → 3 H+ + 2 NADH + UDP-N-acetyl-D-mannosaminouronate  (cytosol)
   Genes: BE38_RS02430 or WP_000006621.1
   MetaNetX MNXR55975

8. UDP-N-acetyl-D-glucosamine 2-epimerase (Hydrolysis) (UAG2EMA), EC 3.2.1.183, 5.1.3.14, 5.1.3.7
   H2O + UDP-N-acetyl-alpha-D-glucosamine(2-) ⇌ N-acetyl-D-mannosamine + H+ + UDP  (cytosol)
   Genes: BE38_RS02435
   KEGG R00414; MetaNetX MNXR105025

9. N-Acetyl-D-mannosamine 6-phosphate hydrolase (AMAPH)
   N-acetyl-D-mannosamine + phosphate ⇌ N-acetyl-D-mannosamine 6-phosphate(2-) + H2O  (cytosol)
   Genes: WP_001302045.1

10. UDP-N-Acetylglucosamine 4-Epimerase (UAG4E), EC 5.1.3.7
   UDP-N-acetyl-alpha-D-glucosamine(2-) ⇌ UDP-N-acetyl-D-galactosamine(2-)  (cytosol)
   Genes: BE38_RS19500 or (WP_001265443.1 or BE38_RS19500 or BE38_RS11495)
   MetaNetX MNXR55978

11. UDP-N-acetylglucosamine acyltransferase (UAGAAT), EC 2.3.1.129
   (R)-3-Hydroxytetradecanoyl-[acyl-carrier protein] + UDP-N-acetyl-alpha-D-glucosamine(2-) ⇌ acyl carrier protein + UDP-3-O-(3-hydroxytetradecanoyl)-N-acetylglucosamine  (cytosol)
   Genes: WP_000565963.1 or BE38_RS22280
   MetaNetX MNXR38095

12. UDP-N-acetylglucosamine 1-carboxyvinyltransferase (EC 2.5.1.7) (UAGCVT_r)
   Phosphoenolpyruvate + UDP-N-acetyl-alpha-D-glucosamine(2-) ⇌ phosphate + UDP-N-acetyl-3-O-(1-carboxyvinyl)-D-glucosamine  (cytosol)
   Genes: WP_000357265.1 or BE38_RS05630
   MetaNetX MNXR55980

13. N-Acetylglucosamine-6-Phosphate Deacetylase (AGDC), EC 3.5.1.25
   N-acetyl-D-glucosamine 6-phosphate(2-) + H2O → Acetate + D-Glucosamine 6-phosphate  (cytosol)
   Genes: WP_000271153.1 or BE38_RS03685 or WP_001301829.1
   Rhea 22939; KEGG R02059; MetaNetX MNXR95528

14. Glucosamine-6-Phosphate Deaminase (G6PDA), EC 3.5.99.6
   D-Glucosamine 6-phosphate + H2O → D-Fructose 6-phosphate + Ammonium  (cytosol)
   Genes: WP_001237072.1 or BE38_RS03680
   Rhea 12175; KEGG R00765; MetaNetX MNXR99905

15. Glutamine-Fructose-6-Phosphate Transaminase (GF6PTA), EC 2.6.1.16
   D-Fructose 6-phosphate + L-glutamine → D-Glucosamine 6-phosphate + L-glutamate  (cytosol)
   Genes: 1005410.3.4657.peg
   MetaNetX MNXR100107

16. Hexosaminidase (AHEXASE3), EC 3.2.1.52
   N,N-diacetylchitobiose + H2O ⇌ 2 N-acetyl-D-glucosamine  (cytosol)
   Genes: WP_000529292.1
   MetaNetX MNXR5635

17. UDPglucosamine 4-epimerase (G4E)
   UDP-glucosamine ⇌ UDP-galactosamine  (cytosol)
   Genes: WP_001265443.1 or BE38_RS19500 or BE38_RS11495

18. Hexokinase (D-Glucosamine:ATP) (HEX10), EC 2.7.1.1, 2.7.1.8
   ATP + D-Glucosamine → ADP + D-Glucosamine 6-phosphate + H+  (cytosol)
   Genes: BE38_RS10465 or WP_001208146.1
   Rhea 10951; KEGG R01961; MetaNetX MNXR100613